SRR9275557.asm1 (Gibbons-Lab/2021_microbiome_course_data): Anaplerotic Reactions
Organism: an organism or community that the file does not name
4 reactions and 5 genes.
The model file names no subsystems; reactions are grouped by the subsystem or pathway that their identifiers have in BiGG, VMH, KEGG or MetaCyc, so a group may be only a fragment of its pathway.

1. Malic enzyme (NADP) (ME2), EC 1.1.1.40
   L-Malate + NADP+ -> CO2 + NADPH + Pyruvate  (cytosol)
   Genes: k141_64_13
   Rhea 18253, 18254; KEGG R00216; MetaNetX MNXR101443

2. Inorganic diphosphatase (PPA), EC 3.6.1.1
   H2O + Diphosphate -> H+ + 2 Phosphate  (cytosol)
   Genes: k141_17_20 or k141_36_72 or k141_55_109
   Rhea 24576, 24577; KEGG R00004; MetaNetX MNXR100808

3. Inorganic triphosphatase (PPA2), EC 3.6.1.25
   H2O + Inorganic triphosphate -> H+ + Phosphate + Diphosphate  (cytosol)
   Genes: k141_17_20 or k141_55_109
   Rhea 14157, 14158; KEGG R00138; MetaNetX MNXR103069

4. Phosphoenolpyruvate carboxylase (PPC), EC 4.1.1.31
   CO2 + H2O + Phosphoenolpyruvate -> H+ + Oxaloacetate + Phosphate  (cytosol)
   Genes: k141_35_54
   Rhea 23072, 23073; KEGG R00345; MetaNetX MNXR103096